Glyoxylate and dicarboxylate metabolism in an organism or community that the file does not name
Subsystem of Model Exported from COBRA Toolbox (emilpaulitz/PCM), a genome-scale metabolic model of an organism or community that the file does not name. It holds 11 reactions and 31 genes.

1. Acetate:CoA ligase (AMP-forming), EC 6.2.1.1
   Adenosine 5-triphosphate + CoA + Acetate → Diphosphate, Pyrophosphate + Adenosine 5-monophosphate + [FA0705] CoA 2:0 [Acetyl coenzyme A]  (chloroplast)
   Genes: lcl_NC_050100.1_prot_NP_001354298.1_4217

2. acetyl-CoA:oxaloacetate C-acetyltransferase (thioester-hydrolysing), EC 2.3.3.1, 2.3.3.3, 2.3.3.5, 2.3.3.16
   H2O, water + [FA0705] CoA 2:0 [Acetyl coenzyme A] + Oxaloacetate → CoA + H+, proton + Citrate  (chloroplast)
   Genes: lcl_NC_050099.1_prot_NP_001132846.1_5459 or lcl_NC_050099.1_prot_XP_008676641.1_5460 or lcl_NC_050099.1_prot_XP_008676643.1_5461 or lcl_NC_050099.1_prot_XP_035822579.1_5458 or lcl_NC_050100.1_prot_NP_001149070.2_3487 or lcl_NC_050100.1_prot_XP_008643471.1_3488

3. L-glutamate:ferredoxin oxidoreductase (transaminating), EC 1.4.7.1
   alpha-Ketoglutarate, 2-Oxoglutarate + Glutamine + 2 H+, proton + 2 Reduced ferredoxin → 2 Glutamate + 2 Oxidized ferredoxin  (chloroplast)
   Genes: lcl_NC_050098.1_prot_XP_020406100.1_4930 or lcl_NC_050102.1_prot_NP_001105693.2_4418 or lcl_NC_050103.1_prot_XP_020398052.1_3556 or lcl_NC_050103.1_prot_XP_035817758.1_3555 or lcl_NC_050103.1_prot_XP_035817759.1_3557

4. acetyl-CoA:acetyl-CoA C-acetyltransferase, EC 2.3.1.16, 2.3.1.9
   2 [FA0705] CoA 2:0 [Acetyl coenzyme A] + 4 H+, proton ⇌ CoA + Acetoacetyl-CoA  (chloroplast)
   Genes: lcl_NC_050096.1_prot_NP_001148667.1_2603 or lcl_NC_050096.1_prot_NP_001266315.2_4310 or lcl_NC_050096.1_prot_XP_008676213.1_2604
   Note: Evidence and GPR from Uniprot or BRENDA

5. citrate hydro-lyase (cis-aconitate-forming), EC 4.2.1.3
   Citrate ⇌ H2O, water + cis-Aconitate  (chloroplast)
   Genes: LOC100304277 or lcl_NC_050096.1_prot_NP_001348326.1_383 or lcl_NC_050099.1_prot_NP_001304293.1_905 or lcl_NC_050099.1_prot_XP_020406904.1_904 or lcl_NC_050104.1_prot_NP_001348335.1_4018

6. isocitrate hydro-lyase (cis-aconitate-forming), EC 4.2.1.3
   Isocitrate ⇌ H2O, water + cis-Aconitate  (chloroplast)
   Genes: LOC100304277 or lcl_NC_050096.1_prot_NP_001348326.1_383 or lcl_NC_050099.1_prot_NP_001304293.1_905 or lcl_NC_050099.1_prot_XP_020406904.1_904 or lcl_NC_050104.1_prot_NP_001348335.1_4018

7. 10-formyltetrahydrofolate amidohydrolase, EC 3.5.1.10
   H2O, water + 10-Formyltetrahydrofolate → Formate + H+, proton + 5,6,7,8-Tetrahydrofolate  (chloroplast)
   Genes: GRMZM2G019437_T03.CDS or GRMZM2G155626_T01.CDS or GRMZM2G019437_T01.CDS or GRMZM2G019437_T02.CDS or GRMZM2G168281_T01.CDS
   Note: Evidence and GPR from Uniprot or BRENDA

8. formate:NAD+ oxidoreductase, EC 1.17.1.9
   NAD+ + Formate ⇌ NADH + CO2, carbon dioxide  (chloroplast)
   Genes: lcl_NC_050096.1_prot_XP_020402466.1_7063 or lcl_NC_050099.1_prot_XP_008679965.1_5751 or lcl_NC_050100.1_prot_XP_035814774.1_1720 or lcl_NC_050103.1_prot_XP_035817882.1_3271 or lcl_NC_050104.1_prot_XP_008659535.3_1340

9. D-glycerate:NAD+ 2-oxidoreductase, EC 1.1.1.26, 1.1.1.29, 1.1.1.81
   NAD+ + Glycerate ⇌ NADH + Hydroxypyruvate  (chloroplast)
   Note: Imported from aragem model, gpr from Uniprot

10. oxalyl-CoA carboxy-lyase (formyl-CoA-forming), EC 4.1.1.8
   Oxalyl-CoA → CO2, carbon dioxide + Formyl-CoA  (chloroplast)
   Note: Evidence and GPR from Uniprot or BRENDA

11. methylmalonyl-CoA epimerase, EC 5.1.99.1
   (R)-Methylmalonyl-CoA → (S)-Methylmalonyl-CoA  (chloroplast)
   Genes: Potri.018G056200
   Note: Evidence and GPR from Uniprot or BRENDA

Genes: lcl_NC_050098.1_prot_XP_020406100.1_4930, lcl_NC_050102.1_prot_NP_001105693.2_4418, lcl_NC_050103.1_prot_XP_020398052.1_3556, lcl_NC_050103.1_prot_XP_035817758.1_3555, lcl_NC_050103.1_prot_XP_035817759.1_3557, lcl_NC_050100.1_prot_NP_001354298.1_4217, lcl_NC_050099.1_prot_NP_001132846.1_5459, lcl_NC_050099.1_prot_XP_008676641.1_5460, lcl_NC_050099.1_prot_XP_008676643.1_5461, lcl_NC_050099.1_prot_XP_035822579.1_5458, lcl_NC_050100.1_prot_NP_001149070.2_3487, lcl_NC_050100.1_prot_XP_008643471.1_3488, lcl_NC_050096.1_prot_XP_020402466.1_7063, lcl_NC_050099.1_prot_XP_008679965.1_5751, lcl_NC_050100.1_prot_XP_035814774.1_1720, lcl_NC_050103.1_prot_XP_035817882.1_3271, lcl_NC_050104.1_prot_XP_008659535.3_1340, LOC100304277, lcl_NC_050096.1_prot_NP_001348326.1_383, lcl_NC_050099.1_prot_NP_001304293.1_905, lcl_NC_050099.1_prot_XP_020406904.1_904, lcl_NC_050104.1_prot_NP_001348335.1_4018, lcl_NC_050096.1_prot_NP_001148667.1_2603, lcl_NC_050096.1_prot_NP_001266315.2_4310, lcl_NC_050096.1_prot_XP_008676213.1_2604, GRMZM2G019437_T03.CDS, GRMZM2G155626_T01.CDS, GRMZM2G019437_T01.CDS, GRMZM2G019437_T02.CDS, GRMZM2G168281_T01.CDS, Potri.018G056200